Pathway: Biosynthesis of nucleotide sugars - Spiroplasma chrysopicola
KEGG pathway scr01250
Organism: Spiroplasma chrysopicola (Prokaryotes > Bacteria > Mycoplasmatota > Spiroplasma)
Genes are placed on KEGG's reference pathway by orthology. The organism may not use every step.
Class: Pathway map

UDP-Glc biosynthesis, Glc => UDP-Glc (module M00549, partly present)
1) alpha-D-Glucose => alpha-D-Glucose 6-phosphate. ATP + alpha-D-Glucose <=> ADP + alpha-D-Glucose 6-phosphate (R01786, EC 2.7.1.2). Catalysed by glucokinase: glk (SCHRY_v1c00800).
2) alpha-D-Glucose 6-phosphate => D-Glucose 1-phosphate. D-Glucose 1-phosphate <=> alpha-D-Glucose 6-phosphate (R00959, EC 5.4.2.2). Catalysed by phosphoglucomutase: manB (SCHRY_v1c02700).
3) D-Glucose 1-phosphate => UDP-glucose. Reaction R00289. No gene is listed for this step.

Further reactions
  D-Fructose 6-phosphate <=> D-Mannose 6-phosphate. D-Mannose 6-phosphate <=> D-Fructose 6-phosphate (R00772, EC 5.3.1.8). Catalysed by mannose-6-phosphate isomerase: manA (SCHRY_v1c00630).
  alpha-D-Glucose 6-phosphate <=> D-Fructose 6-phosphate (R13199, EC 5.3.1.9). Catalysed by glucose-6-phosphate isomerase: pgi (SCHRY_v1c01790).
